Fe(II) oxidation in an organism or community that the file does not name
Subsystem of C_beijerinckii_13821 (DriesClose/Validation-PaRMMoSaHN), a genome-scale metabolic model of an organism or community that the file does not name. It holds 13 reactions and 8 genes.

1. quinone reductase, EC 7.1.1.2, 1.6.5.3
   H+ + NADH + Menaquinone 7 → NAD + mql7  (cytosol)
   Genes: EGBHEG_01910

2. NADH:ubiquinone oxidoreductase, EC 7.1.1.2, 1.6.5.3
   H+ + NADH + Q → NAD + QH2  (cytosol)
   Genes: (EGBHEG_02490 and EGBHEG_02510 and EGBHEG_02515 and EGBHEG_02520 and EGBHEG_03445 and (EGBHEG_06455 or EGBHEG_10855)) or EGBHEG_01910

3. NADH dehydrogenase (ubiquinone-8 & 3 protons) (periplasm), EC 7.1.1.2, 1.6.5.3
   5 H+ [cytosol] + NADH [cytosol] + Ubiquinone-8 [cytosol] ⇌ NAD [cytosol] + 4 H+ [extracellular space] + Ubiquinol-8 [cytosol]
   Genes: EGBHEG_01910

4. dihydronicotinamide adenine dinucleotide-coenzyme Q reductase, EC 7.1.1.2, 1.6.5.3
   H+ + NADH + Ubiquinone-8 → NAD + Ubiquinol-8  (cytosol)
   Genes: EGBHEG_01910

5. Complex I dehydrogenase, EC 7.1.1.2, 1.6.5.3
   H+ + NADH + Ubiquinone-6 → NAD + Ubiquinol-6  (cytosol)
   Genes: EGBHEG_01910

6. NADH dehydrogenase (menaquinone-7 & 4 protons), EC 7.1.1.2, 1.6.5.3
   5 H+ [cytosol] + NADH [cytosol] + Menaquinone 7 [cytosol] → NAD [cytosol] + 4 H+ [extracellular space] + mql7 [cytosol]
   Genes: EGBHEG_01910

7. NADH dehydrogenase (methylmenaquinone-7 & 4 protons), EC 7.1.1.2, 1.6.5.3
   5 H+ [cytosol] + NADH [cytosol] + methylmenaquinone 7 [cytosol] ⇌ NAD [cytosol] + 4 H+ [extracellular space] + methymenaquinol 7 [cytosol]
   Genes: EGBHEG_01910

8. NADH dehydrogenase (menaquinone-8 & 0 protons), EC 7.1.1.2, 1.6.5.3
   H+ + NADH + Menaquinone 8 → NAD + Menaquinol 8  (cytosol)
   Genes: EGBHEG_01910

9. NADH dehydrogenase (menaquinone-8 & 3 protons) (periplasm), EC 7.1.1.2, 1.6.5.3
   NAD [cytosol] + 3 H+ [extracellular space] + Menaquinol 8 [cytosol] → 4 H+ [cytosol] + NADH [cytosol] + Menaquinone 8 [cytosol]
   Genes: EGBHEG_01910

10. NADH dehydrogenase (menaquinone-8 & 2 protons), EC 7.1.1.2, 1.6.5.3
   3 H+ [cytosol] + NADH [cytosol] + Menaquinone 8 [cytosol] → NAD [cytosol] + 2 H+ [extracellular space] + Menaquinol 8 [cytosol]
   Genes: EGBHEG_01910

11. NADH dehydrogenase (demethylmenaquinone-8 & 3 protons) (periplasm), EC 7.1.1.2, 1.6.5.3
   NAD [cytosol] + 3 H+ [extracellular space] + 2-Demethylmenaquinol 8 [cytosol] → 4 H+ [cytosol] + NADH [cytosol] + 2-Demethylmenaquinone 8 [cytosol]
   Genes: EGBHEG_01910

12. quinone reductase, EC 7.1.1.2, 1.6.5.3
   H+ + NADH + 2-Demethylmenaquinone 8 → NAD + 2-Demethylmenaquinol 8  (cytosol)
   Genes: EGBHEG_01910

13. NADH dehydrogenase (demethylmenaquinone-8 & 2.8 protons), EC 7.1.1.2, 1.6.5.3
   3.8 H+ [cytosol] + NADH [cytosol] + 2-Demethylmenaquinone 8 [cytosol] → NAD [cytosol] + 2.8 H+ [extracellular space] + 2-Demethylmenaquinol 8 [cytosol]
   Genes: EGBHEG_01910